One subsystem of Path2Models BMID000000142366, a genome-scale metabolic model of Vibrio cholerae LMA3984-4: 6 reactions and 11 genes.
The model assigns no subsystems; reactions are grouped by the KEGG pathway of their KEGG reaction, so a group may be only a fragment of its pathway. Arrows are two-way because the pipeline did not curate directions.

1. R03898, EC 4.2.1.35
   H2O + citraconate(2-) <-> D-erythro-3-methylmalate(2-)  (intracellular)
   Genes: VCLMA_A2193 or VCLMA_A2194

2. (2R,3S)-3-methylmalate:NAD+ oxidoreductase, EC 1.1.1.85, 1.1.1.n5
   NADH(2-) + CO(2) + 2-oxobutanoate <-> D-erythro-3-methylmalate(2-) + NAD(+)  (intracellular)
   Genes: VCLMA_A2192

3. (R)-2-Methylmalate hydro-lyase, EC 4.2.1.35
   H2O + citraconate(2-) <-> D-citramalate(2-)  (intracellular)
   Genes: VCLMA_A2193 or VCLMA_A2194

4. pyruvate:pyruvate acetaldehydetransferase (decarboxylating), EC 2.2.1.6, 4.1.3.18
   H(+) + 2 pyruvate <-> CO(2) + 2-acetyllactate  (intracellular)
   Genes: VCLMA_A0028 or VCLMA_A0029 or VCLMA_A1381 or VCLMA_A2184 or VCLMA_A2185

5. 2-Acetolactate carboxy-lyase, EC 4.1.1.5
   H(+) + 2-acetyllactate <-> CO(2) + (R)-acetoin  (intracellular)
   Genes: VCLMA_A1380

6. Itaconate:CoA ligase (ADP-forming), EC 6.2.1.5
   CoA + itaconate(2-) + ATP <-> itaconyl-CoA(5-) + ADP + phosphate  (intracellular)
   Genes: VCLMA_A1820 or VCLMA_A1821

Genes: VCLMA_A2193, VCLMA_A2194, VCLMA_A2192, VCLMA_A0028, VCLMA_A0029, VCLMA_A1381, VCLMA_A2184, VCLMA_A2185, VCLMA_A1380, VCLMA_A1820, VCLMA_A1821

Subsystem: C5-Branched dibasic acid metabolism